Path2Models BMID000000141628: Histidine metabolism
Organism: Corynebacterium diphtheriae (strain HC01)
10 reactions and 22 genes.
The model assigns no subsystems; reactions are grouped by the KEGG pathway of their KEGG reaction, so a group may be only a fragment of its pathway. Arrows are two-way because the pipeline did not curate directions.

reaction | equation | compartment | EC | gene rule | PMID
MNXR55088_i: 1-(5-phospho-D-ribosyl)-ATP:diphosphate phospho-alpha-D-ribosyl-transferase | ATP + 5-phosphoribosyl diphosphate ⇌ diphosphate(3-) + 1-(5-phospho-D-ribosyl)-ATP | intracellular | 2.4.2.17 | CDHC01_1185 or MetaCyc_GHQ6_1218_MONOMER | -
MNXR4426_i: Phosphoribosyl-ATP pyrophosphohydrolase | H(+) + diphosphate(3-) + 1-(5-phosphoribosyl)-5'-AMP ⇌ 1-(5-phospho-D-ribosyl)-ATP + H2O | intracellular | 3.6.1.31 | CDHC01_1186 or MetaCyc_GHQ6_1219_MONOMER | -
MNXR31722_i: 5-Amino-2-oxopentanoate:2-oxoglutarate aminotransferase | 3-(imidazol-4-yl)-2-oxopropyl phosphate(2-) + L-glutamate ⇌ L-histidinol phosphate(1-) + 2-oxoglutarate | intracellular | 2.6.1.9 | CDHC01_0178 or CDHC01_1503 or CDHC01_1617 or MetaCyc_GHQ6_1540_MONOMER | -
MNXR2969_i: L-Histidinol-phosphate phosphohydrolase | L-histidinol(1+) + phosphate ⇌ L-histidinol phosphate(1-) + H2O | intracellular | 3.1.3.15 | CDHC01_0679 or MetaCyc_GHQ6_698_MONOMER | -
MNXR3090_i: D-erythro-1-(Imidazol-4-yl)glycerol 3-phosphate hydro-lyase | 3-(imidazol-4-yl)-2-oxopropyl phosphate(2-) + H2O ⇌ D-erythro-1-(imidazol-4-yl)glycerol 3-phosphate(2-) | intracellular | 4.2.1.19 | CDHC01_1502 or MetaCyc_GHQ6_1539_MONOMER | -
MNXR31741_i: R04558 | H(+) + D-erythro-1-(imidazol-4-yl)glycerol 3-phosphate(2-) + 5-amino-1-(5-phospho-D-ribosyl)imidazole-4-carboxamide(2-) + L-glutamate ⇌ 5-[(5-phospho-1-deoxy-D-ribulos-1-ylimino)methylamino]-1-(5-phospho-D-ribosyl)imidazole-4-carboxamide + L-glutamine zwitterion | intracellular | 2.4.2.-, 4.1.3.- | CDHC01_1496 or CDHC01_1499 or MetaCyc_GHQ6_1533_MONOMER or MetaCyc_GHQ6_1536_MONOMER | -
MNXR4439_i: N-(5'-Phospho-D-ribosylformimino)-5-amino-1- (5''-phospho-D-ribosyl)-4-imidazolecarboxamide ketol-isomerase | 1-(5-phospho-D-ribosyl)-5-[(5-phospho-D-ribosylamino)methylideneamino]imidazole-4-carboxamide(4-) ⇌ 5-[(5-phospho-1-deoxy-D-ribulos-1-ylimino)methylamino]-1-(5-phospho-D-ribosyl)imidazole-4-carboxamide | intracellular | 5.3.1.16 | CDHC01_1498 or MetaCyc_GHQ6_1535_MONOMER | -
MNXR4424_i: 1-(5-phospho-D-ribosyl)-AMP 1,6-hydrolase | 1-(5-phospho-D-ribosyl)-5-[(5-phospho-D-ribosylamino)methylideneamino]imidazole-4-carboxamide(4-) ⇌ 1-(5-phosphoribosyl)-5'-AMP + H2O | intracellular | 3.5.4.19 | CDHC01_1495 or MetaCyc_GHQ6_1532_MONOMER | -
MNXR59227_i: L-histidinal:NAD+ oxidoreductase | H2O + L-histidinal + NAD(+) ⇌ 2 H(+) + NADH(2-) + L-histidine zwitterion | intracellular | 1.1.1.23 | CDHC01_1504 or MetaCyc_GHQ6_1541_MONOMER | -
MNXR58251_i: L-Histidinol:NAD+ oxidoreductase | H(+) + NADH(2-) + L-histidinal ⇌ L-histidinol(1+) + NAD(+) | intracellular | 1.1.1.23 | CDHC01_1504 or MetaCyc_GHQ6_1541_MONOMER | -